Fatty acid biosynthesis in Stenotrophomonas maltophilia D457
Subsystem of Path2Models BMID000000142252, a genome-scale metabolic model of Stenotrophomonas maltophilia D457. It holds 29 reactions and 24 genes.
The model assigns no subsystems; reactions are grouped by the KEGG pathway of their KEGG reaction, so a group may be only a fragment of its pathway. Arrows are two-way because the pipeline did not curate directions.

1. R07764, EC 4.2.1.134
   H2O + (2E)-Octadecenoyl-[acp] ⇌ 3-Hydroxyoctadecanoyl-[acp]  (intracellular)
   Genes: SMD_1327

2. R07763, EC 1.1.1.100
   H(+) + 3-Oxostearoyl-[acp] + NADPH ⇌ 3-Hydroxyoctadecanoyl-[acp] + NADP(+)  (intracellular)
   Genes: SMD_0979 or SMD_1918 or SMD_1997 or SMD_2369 or SMD_3221 or SMD_4015 or SMD_4091

3. (3R)-3-Hydroxypalmitoyl-[acyl-carrier-protein]:NADP+ oxidoreductase, EC 1.1.1.100, 2.3.1.85, 2.3.1.86
   H(+) + 3-oxopalmitoyl-[acyl-carrier protein] + NADPH ⇌ (3R)-3-Hydroxypalmitoyl-[acyl-carrier protein] + NADP(+)  (intracellular)
   Genes: SMD_0979 or SMD_1918 or SMD_1997 or SMD_2369 or SMD_3221 or SMD_4015 or SMD_4091

4. (3R)-3-Hydroxypalmitoyl-[acyl-carrier-protein] hydro-lyase, EC 2.3.1.85, 2.3.1.86, 4.2.1.59, 4.2.1.61
   H2O + trans-Hexadec-2-enoyl-[acp] ⇌ (3R)-3-Hydroxypalmitoyl-[acyl-carrier protein]  (intracellular)
   Genes: SMD_0493 or SMD_1327

5. (3R)-3-Hydroxytetradecanoyl-[acyl-carrier-protein]:NADP+ oxidoreductase, EC 1.1.1.100, 2.3.1.85, 2.3.1.86
   H(+) + 3-Oxotetradecanoyl-[acp] + NADPH ⇌ (3R)-3-Hydroxytetradecanoyl-[acyl-carrier protein] + NADP(+)  (intracellular)
   Genes: SMD_0979 or SMD_1918 or SMD_1997 or SMD_2369 or SMD_3221 or SMD_4015 or SMD_4091

6. (3R)-3-Hydroxypalmitoyl-[acyl-carrier-protein] hydro-lyase, EC 2.3.1.85, 2.3.1.86, 4.2.1.59, 4.2.1.61
   H2O + trans-Tetradec-2-enoyl-[acp] ⇌ (3R)-3-Hydroxytetradecanoyl-[acyl-carrier protein]  (intracellular)
   Genes: SMD_0493 or SMD_1327

7. (3R)-3-Hydroxydodecanoyl-[acyl-carrier-protein]:NADP+ oxidoreductase, EC 1.1.1.100, 2.3.1.85, 2.3.1.86
   H(+) + 3-Oxododecanoyl-[acp] + NADPH ⇌ (R)-3-Hydroxydodecanoyl-[acp] + NADP(+)  (intracellular)
   Genes: SMD_0979 or SMD_1918 or SMD_1997 or SMD_2369 or SMD_3221 or SMD_4015 or SMD_4091

8. (3R)-3-Hydroxybutanoyl-[acyl-carrier-protein] hydro-lyase, EC 2.3.1.85, 2.3.1.86, 4.2.1.58, 4.2.1.59, 4.2.1.60, 4.2.1.61
   H2O + trans-Dodec-2-enoyl-[acp] ⇌ (R)-3-Hydroxydodecanoyl-[acp]  (intracellular)
   Genes: SMD_0493 or SMD_1327

9. (3R)-3-Hydroxydecanoyl-[acyl-carrier-protein]:NADP+ oxidoreductase, EC 1.1.1.100, 2.3.1.85, 2.3.1.86
   H(+) + 3-Oxodecanoyl-[acp] + NADPH ⇌ (3R)-3-Hydroxydecanoyl-[acyl-carrier protein] + NADP(+)  (intracellular)
   Genes: SMD_0979 or SMD_1918 or SMD_1997 or SMD_2369 or SMD_3221 or SMD_4015 or SMD_4091

10. (3R)-3-Hydroxybutanoyl-[acyl-carrier-protein] hydro-lyase, EC 2.3.1.85, 2.3.1.86, 4.2.1.58, 4.2.1.59, 4.2.1.60, 4.2.1.61
   H2O + trans-Dec-2-enoyl-[acp] ⇌ (3R)-3-Hydroxydecanoyl-[acyl-carrier protein]  (intracellular)
   Genes: SMD_0493 or SMD_1327

11. (3R)-3-Hydroxyoctanoyl-[acyl-carrier-protein]:NADP+ oxidoreductase, EC 1.1.1.100, 2.3.1.85, 2.3.1.86
   H(+) + 3-Oxooctanoyl-[acp] + NADPH ⇌ (3R)-3-Hydroxyoctanoyl-[acyl-carrier protein] + NADP(+)  (intracellular)
   Genes: SMD_0979 or SMD_1918 or SMD_1997 or SMD_2369 or SMD_3221 or SMD_4015 or SMD_4091

12. (3R)-3-Hydroxybutanoyl-[acyl-carrier-protein] hydro-lyase, EC 2.3.1.85, 2.3.1.86, 4.2.1.58, 4.2.1.59, 4.2.1.61
   H2O + trans-Oct-2-enoyl-[acp] ⇌ (3R)-3-Hydroxyoctanoyl-[acyl-carrier protein]  (intracellular)
   Genes: SMD_0493 or SMD_1327

13. (3R)-3-Hydroxyhexanoyl-[acyl-carrier-protein]:NADP+ oxidoreductase, EC 1.1.1.100, 2.3.1.85, 2.3.1.86
   H(+) + 3-Oxohexanoyl-[acp] + NADPH ⇌ (R)-3-Hydroxyhexanoyl-[acp] + NADP(+)  (intracellular)
   Genes: SMD_0979 or SMD_1918 or SMD_1997 or SMD_2369 or SMD_3221 or SMD_4015 or SMD_4091

14. (3R)-3-Hydroxybutanoyl-[acyl-carrier-protein] hydro-lyase, EC 2.3.1.85, 2.3.1.86, 4.2.1.58, 4.2.1.59
   H2O + trans-Hex-2-enoyl-[acp] ⇌ (R)-3-Hydroxyhexanoyl-[acp]  (intracellular)
   Genes: SMD_0493 or SMD_1327

15. (3R)-3-Hydroxybutanoyl-[acyl-carrier protein]:NADP+ oxidoreductase, EC 1.1.1.100, 2.3.1.85, 2.3.1.86
   H(+) + acetoacetyl-[acyl-carrier protein] + NADPH ⇌ NADP(+) + (3R)-3-Hydroxybutanoyl-[acyl-carrier protein]  (intracellular)
   Genes: SMD_0979 or SMD_1918 or SMD_1997 or SMD_2369 or SMD_3221 or SMD_4015 or SMD_4091

16. (3R)-3-Hydroxybutanoyl-[acyl-carrier-protein] hydro-lyase, EC 4.2.1.58, 4.2.1.59
   H2O + But-2-enoyl-[acyl-carrier protein] ⇌ (3R)-3-Hydroxybutanoyl-[acyl-carrier protein]  (intracellular)
   Genes: SMD_0493 or SMD_1327

17. acetyl-CoA:[acyl-carrier-protein] S-acetyltransferase, EC 2.3.1.179, 2.3.1.180, 2.3.1.38, 2.3.1.41, 2.3.1.85, 2.3.1.86
   CoA + acetyl-[acyl-carrier protein] ⇌ acetyl-CoA(4-) + holo-[acyl-carrier protein]  (intracellular)
   Genes: SMD_0175 or SMD_0976

18. R07762, EC 2.3.1.179, 2.3.1.199, 2.3.1.41
   CO(2) + 3-Oxostearoyl-[acp] + holo-[acyl-carrier protein] ⇌ carboxyacetyl-[acyl-carrier protein] + palmitoyl-[acyl-carrier protein]  (intracellular)
   Genes: SMD_0981 or SMD_4090 or SMD_0492 or SMD_4093

19. Acyl-[acyl-carrier-protein]:malonyl-[acyl-carrier-protein] C-acyltransferase (decarboxylating), EC 2.3.1.179, 2.3.1.180, 2.3.1.41, 2.3.1.85, 2.3.1.86
   acetyl-[acyl-carrier protein] + carboxyacetyl-[acyl-carrier protein] ⇌ acetoacetyl-[acyl-carrier protein] + CO(2) + holo-[acyl-carrier protein]  (intracellular)
   Genes: SMD_0175 or SMD_0976 or SMD_0492 or SMD_4093 or SMD_0981 or SMD_4090

20. Tetradecanoyl-[acyl-carrier protein]:malonyl-[acyl-carrier-protein] C-acyltransferase (decarboxylating), EC 2.3.1.179, 2.3.1.180, 2.3.1.41, 2.3.1.85, 2.3.1.86
   CO(2) + 3-oxopalmitoyl-[acyl-carrier protein] + holo-[acyl-carrier protein] ⇌ carboxyacetyl-[acyl-carrier protein] + myristoyl-[acyl-carrier protein]  (intracellular)
   Genes: SMD_0981 or SMD_4090 or SMD_0492 or SMD_4093

21. dodecanoyl-[acyl-carrier-protein]:malonyl-[acyl-carrier-protein] C-acyltransferase (decarboxylating), EC 2.3.1.179, 2.3.1.180, 2.3.1.41, 2.3.1.85, 2.3.1.86
   CO(2) + 3-Oxotetradecanoyl-[acp] + holo-[acyl-carrier protein] ⇌ carboxyacetyl-[acyl-carrier protein] + a dodecanoyl-[acp]  (intracellular)
   Genes: SMD_0981 or SMD_4090 or SMD_0492 or SMD_4093

22. Decanoyl-[acyl-carrier protein]:malonyl-[acyl-carrier-protein] C-acyltransferase (decarboxylating), EC 2.3.1.179, 2.3.1.180, 2.3.1.41, 2.3.1.85, 2.3.1.86
   CO(2) + 3-Oxododecanoyl-[acp] + holo-[acyl-carrier protein] ⇌ decanoyl-[acyl-carrier protein] + carboxyacetyl-[acyl-carrier protein]  (intracellular)
   Genes: SMD_0981 or SMD_4090 or SMD_0492 or SMD_4093

23. Octanoyl-[acyl-carrier protein]:malonyl-[acyl-carrier-protein] C-acyltransferase (decarboxylating), EC 2.3.1.179, 2.3.1.180, 2.3.1.41, 2.3.1.85, 2.3.1.86
   CO(2) + 3-Oxodecanoyl-[acp] + holo-[acyl-carrier protein] ⇌ carboxyacetyl-[acyl-carrier protein] + octanoyl-[acyl-carrier protein]  (intracellular)
   Genes: SMD_0981 or SMD_4090 or SMD_0492 or SMD_4093

24. hexanoyl-[acyl-carrier protein]:malonyl-[acyl-carrier-protein] C-acyltransferase (decarboxylating), EC 2.3.1.179, 2.3.1.180, 2.3.1.41, 2.3.1.85, 2.3.1.86
   CO(2) + 3-Oxooctanoyl-[acp] + holo-[acyl-carrier protein] ⇌ carboxyacetyl-[acyl-carrier protein] + Hexanoyl-[acp]  (intracellular)
   Genes: SMD_0981 or SMD_4090 or SMD_0492 or SMD_4093

25. butyryl-[acyl-carrier protein]:malonyl-[acyl-carrier-protein] C-acyltransferase (decarboxylating), EC 2.3.1.179, 2.3.1.180, 2.3.1.41, 2.3.1.85, 2.3.1.86
   CO(2) + 3-Oxohexanoyl-[acp] + holo-[acyl-carrier protein] ⇌ carboxyacetyl-[acyl-carrier protein] + Butyryl-[acp]  (intracellular)
   Genes: SMD_0981 or SMD_4090 or SMD_0492 or SMD_4093

26. Malonyl-CoA:[acyl-carrier-protein] S-malonyltransferase, EC 2.3.1.0, 2.3.1.39, 2.3.1.85, 2.3.1.86
   CoA + carboxyacetyl-[acyl-carrier protein] ⇌ malonyl-CoA(5-) + holo-[acyl-carrier protein]  (intracellular)
   Genes: SMD_0978 or SMD_1147

27. Acetyl-CoA:carbon-dioxide ligase (ADP-forming), EC 6.4.1.2
   H(+) + malonyl-CoA(5-) + ADP + phosphate ⇌ acetyl-CoA(4-) + ATP + bicarbonate  (intracellular)
   Genes: SMD_1321 or SMD_2989 or SMD_3834 or SMD_3835

28. Palmitate:CoA ligase (AMP-forming), EC 6.2.1.12, 6.2.1.3
   diphosphate(3-) + AMP + palmitoyl-CoA ⇌ palmitate + CoA + ATP  (intracellular)
   Genes: SMD_2017

29. Acyl-[acyl-carrier-protein],hydrogen-donor:oxygen oxidoreductase, EC 1.14.19.2
   Oleoyl-[acyl-carrier protein] + 2 H2O + an oxidized electron acceptor ⇌ Octadecanoyl-[acyl-carrier protein] + AH2 + dioxygen  (intracellular)
   Genes: SMD_0038 or SMD_2158